One subsystem of The Consensus Genome-Scale Metabolic Model of Yeast (rpazuki/Organisms-Of-Interest), a genome-scale metabolic model of an organism or community that the file does not name: 532 reactions and 34 genes (part 3 of 5).

203. MLCL (2-18:1, 3-16:1, 4-18:1):PC (1-16:1, 2-16:1) acyltransferase, mitochondrial membrane, EC 2.3.1.23
   monolysocardiolipin (2-18:1, 3-16:1, 4-18:1) + phosphatidylcholine (1-16:1, 2-16:1) ⇌ cardiolipin (1-16:1, 2-18:1, 3-16:1, 4-18:1) + 1-acylglycerophosphocholine (16:1)  (mitochondrial membrane)
   Genes: YPR140W
   Evidence: PMID 22345606

204. MLCL (2-18:1, 3-16:1, 4-18:1):PC (1-18:1, 2-16:1) acyltransferase, mitochondrial membrane, EC 2.3.1.23
   monolysocardiolipin (2-18:1, 3-16:1, 4-18:1) + phosphatidylcholine (1-18:1, 2-16:1) ⇌ cardiolipin (1-16:1, 2-18:1, 3-16:1, 4-18:1) + 1-acylglycerophosphocholine (18:1)  (mitochondrial membrane)
   Genes: YPR140W
   Evidence: PMID 22345606

205. MLCL (1-16:1, 2-18:1, 4-18:1):PC (1-16:0, 2-16:1) acyltransferase, mitochondrial membrane, EC 2.3.1.23
   monolysocardiolipin (1-16:1, 2-18:1, 4-18:1) + phosphatidylcholine (1-16:0, 2-16:1) ⇌ cardiolipin (1-16:1, 2-18:1, 3-16:1, 4-18:1) + 1-acylglycerophosphocholine (16:0)  (mitochondrial membrane)
   Genes: YPR140W
   Evidence: PMID 22345606

206. MLCL (1-16:1, 2-18:1, 4-18:1):PC (1-16:1, 2-16:1) acyltransferase, mitochondrial membrane, EC 2.3.1.23
   monolysocardiolipin (1-16:1, 2-18:1, 4-18:1) + phosphatidylcholine (1-16:1, 2-16:1) ⇌ cardiolipin (1-16:1, 2-18:1, 3-16:1, 4-18:1) + 1-acylglycerophosphocholine (16:1)  (mitochondrial membrane)
   Genes: YPR140W
   Evidence: PMID 22345606

207. MLCL (1-16:1, 2-18:1, 4-18:1):PC (1-18:0, 2-16:1) acyltransferase, mitochondrial membrane, EC 2.3.1.23
   monolysocardiolipin (1-16:1, 2-18:1, 4-18:1) + phosphatidylcholine (1-18:0, 2-16:1) ⇌ cardiolipin (1-16:1, 2-18:1, 3-16:1, 4-18:1) + 1-acylglycerophosphocholine (18:0)  (mitochondrial membrane)
   Genes: YPR140W
   Evidence: PMID 22345606

208. MLCL (1-16:1, 2-18:1, 4-18:1):PC (1-18:1, 2-16:1) acyltransferase, mitochondrial membrane, EC 2.3.1.23
   monolysocardiolipin (1-16:1, 2-18:1, 4-18:1) + phosphatidylcholine (1-18:1, 2-16:1) ⇌ cardiolipin (1-16:1, 2-18:1, 3-16:1, 4-18:1) + 1-acylglycerophosphocholine (18:1)  (mitochondrial membrane)
   Genes: YPR140W
   Evidence: PMID 22345606

209. MLCL (2-18:1, 3-16:0, 4-18:1):PC (1-18:1, 2-18:1) acyltransferase, mitochondrial membrane, EC 2.3.1.23
   monolysocardiolipin (2-18:1, 3-16:0, 4-18:1) + phosphatidylcholine (1-18:1, 2-18:1) ⇌ 1-acylglycerophosphocholine (18:1) + cardiolipin (1-18:1, 2-18:1, 3-16:0, 4-18:1)  (mitochondrial membrane)
   Genes: YPR140W
   Evidence: PMID 22345606

210. MLCL (2-18:1, 3-16:1, 4-18:1):PC (1-18:1, 2-18:1) acyltransferase, mitochondrial membrane, EC 2.3.1.23
   monolysocardiolipin (2-18:1, 3-16:1, 4-18:1) + phosphatidylcholine (1-18:1, 2-18:1) ⇌ 1-acylglycerophosphocholine (18:1) + cardiolipin (1-18:1, 2-18:1, 3-16:1, 4-18:1)  (mitochondrial membrane)
   Genes: YPR140W
   Evidence: PMID 22345606

211. MLCL (1-16:0, 2-16:1, 4-16:1):PC (1-18:1, 2-16:1) acyltransferase, mitochondrial membrane, EC 2.3.1.23
   monolysocardiolipin (1-16:0, 2-16:1, 4-16:1) + phosphatidylcholine (1-18:1, 2-16:1) ⇌ cardiolipin (1-16:0, 2-16:1, 3-16:1, 4-16:1) + 1-acylglycerophosphocholine (18:1)  (mitochondrial membrane)
   Genes: YPR140W
   Evidence: PMID 22345606

212. MLCL (1-16:0, 2-16:1, 4-16:1):PC (1-16:0, 2-16:1) acyltransferase, mitochondrial membrane, EC 2.3.1.23
   monolysocardiolipin (1-16:0, 2-16:1, 4-16:1) + phosphatidylcholine (1-16:0, 2-16:1) ⇌ cardiolipin (1-16:0, 2-16:1, 3-16:1, 4-16:1) + 1-acylglycerophosphocholine (16:0)  (mitochondrial membrane)
   Genes: YPR140W
   Evidence: PMID 22345606

213. MLCL (1-16:0, 2-16:1, 4-16:1):PC (1-16:1, 2-16:1) acyltransferase, mitochondrial membrane, EC 2.3.1.23
   monolysocardiolipin (1-16:0, 2-16:1, 4-16:1) + phosphatidylcholine (1-16:1, 2-16:1) ⇌ cardiolipin (1-16:0, 2-16:1, 3-16:1, 4-16:1) + 1-acylglycerophosphocholine (16:1)  (mitochondrial membrane)
   Genes: YPR140W
   Evidence: PMID 22345606

214. MLCL (1-16:0, 2-16:1, 4-16:1):PC (1-18:0, 2-16:1) acyltransferase, mitochondrial membrane, EC 2.3.1.23
   monolysocardiolipin (1-16:0, 2-16:1, 4-16:1) + phosphatidylcholine (1-18:0, 2-16:1) ⇌ cardiolipin (1-16:0, 2-16:1, 3-16:1, 4-16:1) + 1-acylglycerophosphocholine (18:0)  (mitochondrial membrane)
   Genes: YPR140W
   Evidence: PMID 22345606

215. MLCL (2-18:1, 3-16:1, 4-18:1):PC (1-18:0, 2-18:1) acyltransferase, mitochondrial membrane, EC 2.3.1.23
   monolysocardiolipin (2-18:1, 3-16:1, 4-18:1) + phosphatidylcholine (1-18:0, 2-18:1) ⇌ 1-acylglycerophosphocholine (18:0) + cardiolipin (1-18:1, 2-18:1, 3-16:1, 4-18:1)  (mitochondrial membrane)
   Genes: YPR140W
   Evidence: PMID 22345606

216. MLCL (1-16:0, 2-16:1, 4-16:1):PC (1-18:0, 2-18:1) acyltransferase, mitochondrial membrane, EC 2.3.1.23
   monolysocardiolipin (1-16:0, 2-16:1, 4-16:1) + phosphatidylcholine (1-18:0, 2-18:1) ⇌ cardiolipin (1-16:0, 2-16:1, 3-18:1, 4-16:1) + 1-acylglycerophosphocholine (18:0)  (mitochondrial membrane)
   Genes: YPR140W
   Evidence: PMID 22345606

217. MLCL (1-16:0, 2-16:1, 4-16:1):PC (1-16:0, 2-18:1) acyltransferase, mitochondrial membrane, EC 2.3.1.23
   monolysocardiolipin (1-16:0, 2-16:1, 4-16:1) + phosphatidylcholine (1-16:0, 2-18:1) ⇌ cardiolipin (1-16:0, 2-16:1, 3-18:1, 4-16:1) + 1-acylglycerophosphocholine (16:0)  (mitochondrial membrane)
   Genes: YPR140W
   Evidence: PMID 22345606

218. MLCL (1-16:0, 2-16:1, 4-16:1):PC (1-16:1, 2-18:1) acyltransferase, mitochondrial membrane, EC 2.3.1.23
   monolysocardiolipin (1-16:0, 2-16:1, 4-16:1) + phosphatidylcholine (1-16:1, 2-18:1) ⇌ cardiolipin (1-16:0, 2-16:1, 3-18:1, 4-16:1) + 1-acylglycerophosphocholine (16:1)  (mitochondrial membrane)
   Genes: YPR140W
   Evidence: PMID 22345606

219. MLCL (1-16:0, 2-16:1, 4-16:1):PC (1-18:1, 2-18:1) acyltransferase, mitochondrial membrane, EC 2.3.1.23
   monolysocardiolipin (1-16:0, 2-16:1, 4-16:1) + phosphatidylcholine (1-18:1, 2-18:1) ⇌ cardiolipin (1-16:0, 2-16:1, 3-18:1, 4-16:1) + 1-acylglycerophosphocholine (18:1)  (mitochondrial membrane)
   Genes: YPR140W
   Evidence: PMID 22345606

220. MLCL (1-16:0, 2-16:1, 4-18:1):PC (1-18:1, 2-16:1) acyltransferase, mitochondrial membrane, EC 2.3.1.23
   monolysocardiolipin (1-16:0, 2-16:1, 4-18:1) + phosphatidylcholine (1-18:1, 2-16:1) ⇌ cardiolipin (1-16:0, 2-16:1, 3-16:1, 4-18:1) + 1-acylglycerophosphocholine (18:1)  (mitochondrial membrane)
   Genes: YPR140W
   Evidence: PMID 22345606

221. MLCL (1-16:0, 2-16:1, 4-18:1):PC (1-16:0, 2-16:1) acyltransferase, mitochondrial membrane, EC 2.3.1.23
   monolysocardiolipin (1-16:0, 2-16:1, 4-18:1) + phosphatidylcholine (1-16:0, 2-16:1) ⇌ cardiolipin (1-16:0, 2-16:1, 3-16:1, 4-18:1) + 1-acylglycerophosphocholine (16:0)  (mitochondrial membrane)
   Genes: YPR140W
   Evidence: PMID 22345606

222. MLCL (1-16:0, 2-16:1, 4-18:1):PC (1-16:1, 2-16:1) acyltransferase, mitochondrial membrane, EC 2.3.1.23
   monolysocardiolipin (1-16:0, 2-16:1, 4-18:1) + phosphatidylcholine (1-16:1, 2-16:1) ⇌ cardiolipin (1-16:0, 2-16:1, 3-16:1, 4-18:1) + 1-acylglycerophosphocholine (16:1)  (mitochondrial membrane)
   Genes: YPR140W
   Evidence: PMID 22345606

223. MLCL (1-16:0, 2-16:1, 4-18:1):PC (1-18:0, 2-16:1) acyltransferase, mitochondrial membrane, EC 2.3.1.23
   monolysocardiolipin (1-16:0, 2-16:1, 4-18:1) + phosphatidylcholine (1-18:0, 2-16:1) ⇌ cardiolipin (1-16:0, 2-16:1, 3-16:1, 4-18:1) + 1-acylglycerophosphocholine (18:0)  (mitochondrial membrane)
   Genes: YPR140W
   Evidence: PMID 22345606

224. MLCL (1-16:0, 2-16:1, 4-18:1):PC (1-18:0, 2-18:1) acyltransferase, mitochondrial membrane, EC 2.3.1.23
   monolysocardiolipin (1-16:0, 2-16:1, 4-18:1) + phosphatidylcholine (1-18:0, 2-18:1) ⇌ 1-acylglycerophosphocholine (18:0) + cardiolipin (1-16:0, 2-16:1, 3-18:1, 4-18:1)  (mitochondrial membrane)
   Genes: YPR140W
   Evidence: PMID 22345606

225. MLCL (1-16:1, 2-16:1, 4-18:1):PC (1-18:0, 2-18:1) acyltransferase, mitochondrial membrane, EC 2.3.1.23
   monolysocardiolipin (1-16:1, 2-16:1, 4-18:1) + phosphatidylcholine (1-18:0, 2-18:1) ⇌ 1-acylglycerophosphocholine (18:0) + cardiolipin (1-16:1, 2-16:1, 3-18:1, 4-18:1)  (mitochondrial membrane)
   Genes: YPR140W
   Evidence: PMID 22345606

226. MLCL (1-18:0, 2-16:1, 4-16:1):PC (1-18:0, 2-16:1) acyltransferase, mitochondrial membrane, EC 2.3.1.23
   monolysocardiolipin (1-18:0, 2-16:1, 4-16:1) + phosphatidylcholine (1-18:0, 2-16:1) ⇌ cardiolipin (1-18:0, 2-16:1, 3-16:1, 4-16:1) + 1-acylglycerophosphocholine (18:0)  (mitochondrial membrane)
   Genes: YPR140W
   Evidence: PMID 22345606

227. MLCL (1-18:0, 2-16:1, 4-16:1):PC (1-16:0, 2-16:1) acyltransferase, mitochondrial membrane, EC 2.3.1.23
   monolysocardiolipin (1-18:0, 2-16:1, 4-16:1) + phosphatidylcholine (1-16:0, 2-16:1) ⇌ cardiolipin (1-18:0, 2-16:1, 3-16:1, 4-16:1) + 1-acylglycerophosphocholine (16:0)  (mitochondrial membrane)
   Genes: YPR140W
   Evidence: PMID 22345606

228. MLCL (1-18:0, 2-16:1, 4-16:1):PC (1-16:1, 2-16:1) acyltransferase, mitochondrial membrane, EC 2.3.1.23
   monolysocardiolipin (1-18:0, 2-16:1, 4-16:1) + phosphatidylcholine (1-16:1, 2-16:1) ⇌ cardiolipin (1-18:0, 2-16:1, 3-16:1, 4-16:1) + 1-acylglycerophosphocholine (16:1)  (mitochondrial membrane)
   Genes: YPR140W
   Evidence: PMID 22345606

229. MLCL (1-18:0, 2-16:1, 4-16:1):PC (1-18:1, 2-16:1) acyltransferase, mitochondrial membrane, EC 2.3.1.23
   monolysocardiolipin (1-18:0, 2-16:1, 4-16:1) + phosphatidylcholine (1-18:1, 2-16:1) ⇌ cardiolipin (1-18:0, 2-16:1, 3-16:1, 4-16:1) + 1-acylglycerophosphocholine (18:1)  (mitochondrial membrane)
   Genes: YPR140W
   Evidence: PMID 22345606

230. MLCL (1-16:0, 2-16:1, 4-18:1):PC (1-18:1, 2-18:1) acyltransferase, mitochondrial membrane, EC 2.3.1.23
   monolysocardiolipin (1-16:0, 2-16:1, 4-18:1) + phosphatidylcholine (1-18:1, 2-18:1) ⇌ 1-acylglycerophosphocholine (18:1) + cardiolipin (1-16:0, 2-16:1, 3-18:1, 4-18:1)  (mitochondrial membrane)
   Genes: YPR140W
   Evidence: PMID 22345606

231. MLCL (1-16:1, 2-16:1, 4-18:1):PC (1-18:1, 2-18:1) acyltransferase, mitochondrial membrane, EC 2.3.1.23
   monolysocardiolipin (1-16:1, 2-16:1, 4-18:1) + phosphatidylcholine (1-18:1, 2-18:1) ⇌ 1-acylglycerophosphocholine (18:1) + cardiolipin (1-16:1, 2-16:1, 3-18:1, 4-18:1)  (mitochondrial membrane)
   Genes: YPR140W
   Evidence: PMID 22345606

232. MLCL (1-18:0, 2-16:1, 4-16:1):PC (1-18:1, 2-18:1) acyltransferase, mitochondrial membrane, EC 2.3.1.23
   monolysocardiolipin (1-18:0, 2-16:1, 4-16:1) + phosphatidylcholine (1-18:1, 2-18:1) ⇌ cardiolipin (1-18:0, 2-16:1, 3-18:1, 4-16:1) + 1-acylglycerophosphocholine (18:1)  (mitochondrial membrane)
   Genes: YPR140W
   Evidence: PMID 22345606

233. MLCL (1-18:0, 2-16:1, 4-16:1):PC (1-16:0, 2-18:1) acyltransferase, mitochondrial membrane, EC 2.3.1.23
   monolysocardiolipin (1-18:0, 2-16:1, 4-16:1) + phosphatidylcholine (1-16:0, 2-18:1) ⇌ cardiolipin (1-18:0, 2-16:1, 3-18:1, 4-16:1) + 1-acylglycerophosphocholine (16:0)  (mitochondrial membrane)
   Genes: YPR140W
   Evidence: PMID 22345606

234. MLCL (1-18:0, 2-16:1, 4-16:1):PC (1-16:1, 2-18:1) acyltransferase, mitochondrial membrane, EC 2.3.1.23
   monolysocardiolipin (1-18:0, 2-16:1, 4-16:1) + phosphatidylcholine (1-16:1, 2-18:1) ⇌ cardiolipin (1-18:0, 2-16:1, 3-18:1, 4-16:1) + 1-acylglycerophosphocholine (16:1)  (mitochondrial membrane)
   Genes: YPR140W
   Evidence: PMID 22345606

235. MLCL (1-18:0, 2-16:1, 4-16:1):PC (1-18:0, 2-18:1) acyltransferase, mitochondrial membrane, EC 2.3.1.23
   monolysocardiolipin (1-18:0, 2-16:1, 4-16:1) + phosphatidylcholine (1-18:0, 2-18:1) ⇌ cardiolipin (1-18:0, 2-16:1, 3-18:1, 4-16:1) + 1-acylglycerophosphocholine (18:0)  (mitochondrial membrane)
   Genes: YPR140W
   Evidence: PMID 22345606

236. MLCL (1-18:0, 2-16:1, 4-18:1):PC (1-18:0, 2-16:1) acyltransferase, mitochondrial membrane, EC 2.3.1.23
   monolysocardiolipin (1-18:0, 2-16:1, 4-18:1) + phosphatidylcholine (1-18:0, 2-16:1) ⇌ cardiolipin (1-18:0, 2-16:1, 3-16:1, 4-18:1) + 1-acylglycerophosphocholine (18:0)  (mitochondrial membrane)
   Genes: YPR140W
   Evidence: PMID 22345606

237. MLCL (1-18:0, 2-16:1, 4-18:1):PC (1-16:0, 2-16:1) acyltransferase, mitochondrial membrane, EC 2.3.1.23
   monolysocardiolipin (1-18:0, 2-16:1, 4-18:1) + phosphatidylcholine (1-16:0, 2-16:1) ⇌ cardiolipin (1-18:0, 2-16:1, 3-16:1, 4-18:1) + 1-acylglycerophosphocholine (16:0)  (mitochondrial membrane)
   Genes: YPR140W
   Evidence: PMID 22345606

238. MLCL (1-18:0, 2-16:1, 4-18:1):PC (1-16:1, 2-16:1) acyltransferase, mitochondrial membrane, EC 2.3.1.23
   monolysocardiolipin (1-18:0, 2-16:1, 4-18:1) + phosphatidylcholine (1-16:1, 2-16:1) ⇌ cardiolipin (1-18:0, 2-16:1, 3-16:1, 4-18:1) + 1-acylglycerophosphocholine (16:1)  (mitochondrial membrane)
   Genes: YPR140W
   Evidence: PMID 22345606

239. MLCL (1-18:0, 2-16:1, 4-18:1):PC (1-18:1, 2-16:1) acyltransferase, mitochondrial membrane, EC 2.3.1.23
   monolysocardiolipin (1-18:0, 2-16:1, 4-18:1) + phosphatidylcholine (1-18:1, 2-16:1) ⇌ cardiolipin (1-18:0, 2-16:1, 3-16:1, 4-18:1) + 1-acylglycerophosphocholine (18:1)  (mitochondrial membrane)
   Genes: YPR140W
   Evidence: PMID 22345606

240. MLCL (1-18:0, 2-16:1, 4-18:1):PC (1-18:1, 2-18:1) acyltransferase, mitochondrial membrane, EC 2.3.1.23
   monolysocardiolipin (1-18:0, 2-16:1, 4-18:1) + phosphatidylcholine (1-18:1, 2-18:1) ⇌ 1-acylglycerophosphocholine (18:1) + cardiolipin (1-18:0, 2-16:1, 3-18:1, 4-18:1)  (mitochondrial membrane)
   Genes: YPR140W
   Evidence: PMID 22345606

241. MLCL (1-18:1, 2-16:1, 4-18:1):PC (1-18:1, 2-18:1) acyltransferase, mitochondrial membrane, EC 2.3.1.23
   monolysocardiolipin (1-18:1, 2-16:1, 4-18:1) + phosphatidylcholine (1-18:1, 2-18:1) ⇌ 1-acylglycerophosphocholine (18:1) + cardiolipin (1-18:1, 2-16:1, 3-18:1, 4-18:1)  (mitochondrial membrane)
   Genes: YPR140W
   Evidence: PMID 22345606

242. MLCL (1-16:0, 2-18:1, 4-16:1):PC (1-18:1, 2-16:1) acyltransferase, mitochondrial membrane, EC 2.3.1.23
   monolysocardiolipin (1-16:0, 2-18:1, 4-16:1) + phosphatidylcholine (1-18:1, 2-16:1) ⇌ cardiolipin (1-16:0, 2-18:1, 3-16:1, 4-16:1) + 1-acylglycerophosphocholine (18:1)  (mitochondrial membrane)
   Genes: YPR140W
   Evidence: PMID 22345606

243. MLCL (1-16:0, 2-18:1, 4-16:1):PC (1-16:0, 2-16:1) acyltransferase, mitochondrial membrane, EC 2.3.1.23
   monolysocardiolipin (1-16:0, 2-18:1, 4-16:1) + phosphatidylcholine (1-16:0, 2-16:1) ⇌ cardiolipin (1-16:0, 2-18:1, 3-16:1, 4-16:1) + 1-acylglycerophosphocholine (16:0)  (mitochondrial membrane)
   Genes: YPR140W
   Evidence: PMID 22345606

244. MLCL (1-16:0, 2-18:1, 4-16:1):PC (1-16:1, 2-16:1) acyltransferase, mitochondrial membrane, EC 2.3.1.23
   monolysocardiolipin (1-16:0, 2-18:1, 4-16:1) + phosphatidylcholine (1-16:1, 2-16:1) ⇌ cardiolipin (1-16:0, 2-18:1, 3-16:1, 4-16:1) + 1-acylglycerophosphocholine (16:1)  (mitochondrial membrane)
   Genes: YPR140W
   Evidence: PMID 22345606

245. MLCL (1-16:0, 2-18:1, 4-16:1):PC (1-18:0, 2-16:1) acyltransferase, mitochondrial membrane, EC 2.3.1.23
   monolysocardiolipin (1-16:0, 2-18:1, 4-16:1) + phosphatidylcholine (1-18:0, 2-16:1) ⇌ cardiolipin (1-16:0, 2-18:1, 3-16:1, 4-16:1) + 1-acylglycerophosphocholine (18:0)  (mitochondrial membrane)
   Genes: YPR140W
   Evidence: PMID 22345606

246. MLCL (1-18:0, 2-16:1, 4-18:1):PC (1-18:0, 2-18:1) acyltransferase, mitochondrial membrane, EC 2.3.1.23
   monolysocardiolipin (1-18:0, 2-16:1, 4-18:1) + phosphatidylcholine (1-18:0, 2-18:1) ⇌ 1-acylglycerophosphocholine (18:0) + cardiolipin (1-18:0, 2-16:1, 3-18:1, 4-18:1)  (mitochondrial membrane)
   Genes: YPR140W
   Evidence: PMID 22345606

247. MLCL (1-18:1, 2-16:1, 4-18:1):PC (1-18:0, 2-18:1) acyltransferase, mitochondrial membrane, EC 2.3.1.23
   monolysocardiolipin (1-18:1, 2-16:1, 4-18:1) + phosphatidylcholine (1-18:0, 2-18:1) ⇌ 1-acylglycerophosphocholine (18:0) + cardiolipin (1-18:1, 2-16:1, 3-18:1, 4-18:1)  (mitochondrial membrane)
   Genes: YPR140W
   Evidence: PMID 22345606

248. MLCL (1-16:0, 2-18:1, 4-16:1):PC (1-18:0, 2-18:1) acyltransferase, mitochondrial membrane, EC 2.3.1.23
   monolysocardiolipin (1-16:0, 2-18:1, 4-16:1) + phosphatidylcholine (1-18:0, 2-18:1) ⇌ cardiolipin (1-16:0, 2-18:1, 3-18:1, 4-16:1) + 1-acylglycerophosphocholine (18:0)  (mitochondrial membrane)
   Genes: YPR140W
   Evidence: PMID 22345606

249. MLCL (1-16:0, 2-18:1, 4-16:1):PC (1-16:0, 2-18:1) acyltransferase, mitochondrial membrane, EC 2.3.1.23
   monolysocardiolipin (1-16:0, 2-18:1, 4-16:1) + phosphatidylcholine (1-16:0, 2-18:1) ⇌ cardiolipin (1-16:0, 2-18:1, 3-18:1, 4-16:1) + 1-acylglycerophosphocholine (16:0)  (mitochondrial membrane)
   Genes: YPR140W
   Evidence: PMID 22345606

250. MLCL (1-16:0, 2-18:1, 4-16:1):PC (1-16:1, 2-18:1) acyltransferase, mitochondrial membrane, EC 2.3.1.23
   monolysocardiolipin (1-16:0, 2-18:1, 4-16:1) + phosphatidylcholine (1-16:1, 2-18:1) ⇌ cardiolipin (1-16:0, 2-18:1, 3-18:1, 4-16:1) + 1-acylglycerophosphocholine (16:1)  (mitochondrial membrane)
   Genes: YPR140W
   Evidence: PMID 22345606

251. MLCL (1-16:0, 2-18:1, 4-16:1):PC (1-18:1, 2-18:1) acyltransferase, mitochondrial membrane, EC 2.3.1.23
   monolysocardiolipin (1-16:0, 2-18:1, 4-16:1) + phosphatidylcholine (1-18:1, 2-18:1) ⇌ cardiolipin (1-16:0, 2-18:1, 3-18:1, 4-16:1) + 1-acylglycerophosphocholine (18:1)  (mitochondrial membrane)
   Genes: YPR140W
   Evidence: PMID 22345606

252. MLCL (1-16:0, 2-18:1, 4-18:1):PC (1-18:1, 2-16:1) acyltransferase, mitochondrial membrane, EC 2.3.1.23
   monolysocardiolipin (1-16:0, 2-18:1, 4-18:1) + phosphatidylcholine (1-18:1, 2-16:1) ⇌ cardiolipin (1-16:0, 2-18:1, 3-16:1, 4-18:1) + 1-acylglycerophosphocholine (18:1)  (mitochondrial membrane)
   Genes: YPR140W
   Evidence: PMID 22345606

253. MLCL (1-16:0, 2-18:1, 4-18:1):PC (1-16:0, 2-16:1) acyltransferase, mitochondrial membrane, EC 2.3.1.23
   monolysocardiolipin (1-16:0, 2-18:1, 4-18:1) + phosphatidylcholine (1-16:0, 2-16:1) ⇌ cardiolipin (1-16:0, 2-18:1, 3-16:1, 4-18:1) + 1-acylglycerophosphocholine (16:0)  (mitochondrial membrane)
   Genes: YPR140W
   Evidence: PMID 22345606

254. MLCL (1-16:0, 2-18:1, 4-18:1):PC (1-16:1, 2-16:1) acyltransferase, mitochondrial membrane, EC 2.3.1.23
   monolysocardiolipin (1-16:0, 2-18:1, 4-18:1) + phosphatidylcholine (1-16:1, 2-16:1) ⇌ cardiolipin (1-16:0, 2-18:1, 3-16:1, 4-18:1) + 1-acylglycerophosphocholine (16:1)  (mitochondrial membrane)
   Genes: YPR140W
   Evidence: PMID 22345606

255. MLCL (1-16:0, 2-18:1, 4-18:1):PC (1-18:0, 2-16:1) acyltransferase, mitochondrial membrane, EC 2.3.1.23
   monolysocardiolipin (1-16:0, 2-18:1, 4-18:1) + phosphatidylcholine (1-18:0, 2-16:1) ⇌ cardiolipin (1-16:0, 2-18:1, 3-16:1, 4-18:1) + 1-acylglycerophosphocholine (18:0)  (mitochondrial membrane)
   Genes: YPR140W
   Evidence: PMID 22345606

256. MLCL (1-16:0, 2-18:1, 4-18:1):PC (1-18:0, 2-18:1) acyltransferase, mitochondrial membrane, EC 2.3.1.23
   monolysocardiolipin (1-16:0, 2-18:1, 4-18:1) + phosphatidylcholine (1-18:0, 2-18:1) ⇌ 1-acylglycerophosphocholine (18:0) + cardiolipin (1-16:0, 2-18:1, 3-18:1, 4-18:1)  (mitochondrial membrane)
   Genes: YPR140W
   Evidence: PMID 22345606

257. MLCL (1-16:1, 2-18:1, 4-18:1):PC (1-18:0, 2-18:1) acyltransferase, mitochondrial membrane, EC 2.3.1.23
   monolysocardiolipin (1-16:1, 2-18:1, 4-18:1) + phosphatidylcholine (1-18:0, 2-18:1) ⇌ 1-acylglycerophosphocholine (18:0) + cardiolipin (1-16:1, 2-18:1, 3-18:1, 4-18:1)  (mitochondrial membrane)
   Genes: YPR140W
   Evidence: PMID 22345606

258. MLCL (1-16:1, 2-18:1, 4-18:1):PC (1-16:0, 2-18:1) acyltransferase, mitochondrial membrane, EC 2.3.1.23
   monolysocardiolipin (1-16:1, 2-18:1, 4-18:1) + phosphatidylcholine (1-16:0, 2-18:1) ⇌ 1-acylglycerophosphocholine (16:0) + cardiolipin (1-16:1, 2-18:1, 3-18:1, 4-18:1)  (mitochondrial membrane)
   Genes: YPR140W
   Evidence: PMID 22345606

259. MLCL (2-18:1, 3-16:0, 4-16:1):PC (1-16:0, 2-18:1) acyltransferase, mitochondrial membrane, EC 2.3.1.23
   monolysocardiolipin (2-18:1, 3-16:0, 4-16:1) + phosphatidylcholine (1-16:0, 2-18:1) ⇌ 1-acylglycerophosphocholine (16:0) + cardiolipin (1-18:1, 2-18:1, 3-16:0, 4-16:1)  (mitochondrial membrane)
   Genes: YPR140W
   Evidence: PMID 22345606

260. MLCL (2-18:1, 3-16:1, 4-16:1):PC (1-16:0, 2-18:1) acyltransferase, mitochondrial membrane, EC 2.3.1.23
   monolysocardiolipin (2-18:1, 3-16:1, 4-16:1) + phosphatidylcholine (1-16:0, 2-18:1) ⇌ 1-acylglycerophosphocholine (16:0) + cardiolipin (1-18:1, 2-18:1, 3-16:1, 4-16:1)  (mitochondrial membrane)
   Genes: YPR140W
   Evidence: PMID 22345606

261. MLCL (2-18:1, 3-18:0, 4-16:1):PC (1-16:0, 2-18:1) acyltransferase, mitochondrial membrane, EC 2.3.1.23
   monolysocardiolipin (2-18:1, 3-18:0, 4-16:1) + phosphatidylcholine (1-16:0, 2-18:1) ⇌ 1-acylglycerophosphocholine (16:0) + cardiolipin (1-18:1, 2-18:1, 3-18:0, 4-16:1)  (mitochondrial membrane)
   Genes: YPR140W
   Evidence: PMID 22345606

262. MLCL (2-18:1, 3-18:1, 4-16:1):PC (1-16:0, 2-18:1) acyltransferase, mitochondrial membrane, EC 2.3.1.23
   monolysocardiolipin (2-18:1, 3-18:1, 4-16:1) + phosphatidylcholine (1-16:0, 2-18:1) ⇌ 1-acylglycerophosphocholine (16:0) + cardiolipin (1-18:1, 2-18:1, 3-18:1, 4-16:1)  (mitochondrial membrane)
   Genes: YPR140W
   Evidence: PMID 22345606

263. MLCL (2-18:1, 3-16:0, 4-18:1):PC (1-16:0, 2-18:1) acyltransferase, mitochondrial membrane, EC 2.3.1.23
   monolysocardiolipin (2-18:1, 3-16:0, 4-18:1) + phosphatidylcholine (1-16:0, 2-18:1) ⇌ 1-acylglycerophosphocholine (16:0) + cardiolipin (1-18:1, 2-18:1, 3-16:0, 4-18:1)  (mitochondrial membrane)
   Genes: YPR140W
   Evidence: PMID 22345606

264. MLCL (2-18:1, 3-16:1, 4-18:1):PC (1-16:0, 2-18:1) acyltransferase, mitochondrial membrane, EC 2.3.1.23
   monolysocardiolipin (2-18:1, 3-16:1, 4-18:1) + phosphatidylcholine (1-16:0, 2-18:1) ⇌ 1-acylglycerophosphocholine (16:0) + cardiolipin (1-18:1, 2-18:1, 3-16:1, 4-18:1)  (mitochondrial membrane)
   Genes: YPR140W
   Evidence: PMID 22345606

265. MLCL (1-16:0, 2-16:1, 4-18:1):PC (1-16:0, 2-18:1) acyltransferase, mitochondrial membrane, EC 2.3.1.23
   monolysocardiolipin (1-16:0, 2-16:1, 4-18:1) + phosphatidylcholine (1-16:0, 2-18:1) ⇌ 1-acylglycerophosphocholine (16:0) + cardiolipin (1-16:0, 2-16:1, 3-18:1, 4-18:1)  (mitochondrial membrane)
   Genes: YPR140W
   Evidence: PMID 22345606

266. MLCL (1-16:1, 2-16:1, 4-18:1):PC (1-16:0, 2-18:1) acyltransferase, mitochondrial membrane, EC 2.3.1.23
   monolysocardiolipin (1-16:1, 2-16:1, 4-18:1) + phosphatidylcholine (1-16:0, 2-18:1) ⇌ 1-acylglycerophosphocholine (16:0) + cardiolipin (1-16:1, 2-16:1, 3-18:1, 4-18:1)  (mitochondrial membrane)
   Genes: YPR140W
   Evidence: PMID 22345606

267. MLCL (1-18:0, 2-16:1, 4-18:1):PC (1-16:0, 2-18:1) acyltransferase, mitochondrial membrane, EC 2.3.1.23
   monolysocardiolipin (1-18:0, 2-16:1, 4-18:1) + phosphatidylcholine (1-16:0, 2-18:1) ⇌ 1-acylglycerophosphocholine (16:0) + cardiolipin (1-18:0, 2-16:1, 3-18:1, 4-18:1)  (mitochondrial membrane)
   Genes: YPR140W
   Evidence: PMID 22345606

268. MLCL (1-18:1, 2-16:1, 4-18:1):PC (1-16:0, 2-18:1) acyltransferase, mitochondrial membrane, EC 2.3.1.23
   monolysocardiolipin (1-18:1, 2-16:1, 4-18:1) + phosphatidylcholine (1-16:0, 2-18:1) ⇌ 1-acylglycerophosphocholine (16:0) + cardiolipin (1-18:1, 2-16:1, 3-18:1, 4-18:1)  (mitochondrial membrane)
   Genes: YPR140W
   Evidence: PMID 22345606

269. MLCL (1-16:0, 2-18:1, 4-18:1):PC (1-16:0, 2-18:1) acyltransferase, mitochondrial membrane, EC 2.3.1.23
   monolysocardiolipin (1-16:0, 2-18:1, 4-18:1) + phosphatidylcholine (1-16:0, 2-18:1) ⇌ 1-acylglycerophosphocholine (16:0) + cardiolipin (1-16:0, 2-18:1, 3-18:1, 4-18:1)  (mitochondrial membrane)
   Genes: YPR140W
   Evidence: PMID 22345606

270. MLCL (1-16:0, 2-18:1, 4-18:1):PC (1-16:1, 2-18:1) acyltransferase, mitochondrial membrane, EC 2.3.1.23
   monolysocardiolipin (1-16:0, 2-18:1, 4-18:1) + phosphatidylcholine (1-16:1, 2-18:1) ⇌ 1-acylglycerophosphocholine (16:1) + cardiolipin (1-16:0, 2-18:1, 3-18:1, 4-18:1)  (mitochondrial membrane)
   Genes: YPR140W
   Evidence: PMID 22345606

271. MLCL (2-18:1, 3-16:0, 4-16:1):PC (1-16:1, 2-18:1) acyltransferase, mitochondrial membrane, EC 2.3.1.23
   monolysocardiolipin (2-18:1, 3-16:0, 4-16:1) + phosphatidylcholine (1-16:1, 2-18:1) ⇌ 1-acylglycerophosphocholine (16:1) + cardiolipin (1-18:1, 2-18:1, 3-16:0, 4-16:1)  (mitochondrial membrane)
   Genes: YPR140W
   Evidence: PMID 22345606

272. MLCL (2-18:1, 3-16:1, 4-16:1):PC (1-16:1, 2-18:1) acyltransferase, mitochondrial membrane, EC 2.3.1.23
   monolysocardiolipin (2-18:1, 3-16:1, 4-16:1) + phosphatidylcholine (1-16:1, 2-18:1) ⇌ 1-acylglycerophosphocholine (16:1) + cardiolipin (1-18:1, 2-18:1, 3-16:1, 4-16:1)  (mitochondrial membrane)
   Genes: YPR140W
   Evidence: PMID 22345606

273. MLCL (2-18:1, 3-18:0, 4-16:1):PC (1-16:1, 2-18:1) acyltransferase, mitochondrial membrane, EC 2.3.1.23
   monolysocardiolipin (2-18:1, 3-18:0, 4-16:1) + phosphatidylcholine (1-16:1, 2-18:1) ⇌ 1-acylglycerophosphocholine (16:1) + cardiolipin (1-18:1, 2-18:1, 3-18:0, 4-16:1)  (mitochondrial membrane)
   Genes: YPR140W
   Evidence: PMID 22345606

274. MLCL (2-18:1, 3-18:1, 4-16:1):PC (1-16:1, 2-18:1) acyltransferase, mitochondrial membrane, EC 2.3.1.23
   monolysocardiolipin (2-18:1, 3-18:1, 4-16:1) + phosphatidylcholine (1-16:1, 2-18:1) ⇌ 1-acylglycerophosphocholine (16:1) + cardiolipin (1-18:1, 2-18:1, 3-18:1, 4-16:1)  (mitochondrial membrane)
   Genes: YPR140W
   Evidence: PMID 22345606

275. MLCL (2-18:1, 3-16:0, 4-18:1):PC (1-16:1, 2-18:1) acyltransferase, mitochondrial membrane, EC 2.3.1.23
   monolysocardiolipin (2-18:1, 3-16:0, 4-18:1) + phosphatidylcholine (1-16:1, 2-18:1) ⇌ 1-acylglycerophosphocholine (16:1) + cardiolipin (1-18:1, 2-18:1, 3-16:0, 4-18:1)  (mitochondrial membrane)
   Genes: YPR140W
   Evidence: PMID 22345606

276. MLCL (2-18:1, 3-16:1, 4-18:1):PC (1-16:1, 2-18:1) acyltransferase, mitochondrial membrane, EC 2.3.1.23
   monolysocardiolipin (2-18:1, 3-16:1, 4-18:1) + phosphatidylcholine (1-16:1, 2-18:1) ⇌ 1-acylglycerophosphocholine (16:1) + cardiolipin (1-18:1, 2-18:1, 3-16:1, 4-18:1)  (mitochondrial membrane)
   Genes: YPR140W
   Evidence: PMID 22345606

277. MLCL (1-16:0, 2-16:1, 4-18:1):PC (1-16:1, 2-18:1) acyltransferase, mitochondrial membrane, EC 2.3.1.23
   monolysocardiolipin (1-16:0, 2-16:1, 4-18:1) + phosphatidylcholine (1-16:1, 2-18:1) ⇌ 1-acylglycerophosphocholine (16:1) + cardiolipin (1-16:0, 2-16:1, 3-18:1, 4-18:1)  (mitochondrial membrane)
   Genes: YPR140W
   Evidence: PMID 22345606

278. MLCL (1-16:1, 2-16:1, 4-18:1):PC (1-16:1, 2-18:1) acyltransferase, mitochondrial membrane, EC 2.3.1.23
   monolysocardiolipin (1-16:1, 2-16:1, 4-18:1) + phosphatidylcholine (1-16:1, 2-18:1) ⇌ 1-acylglycerophosphocholine (16:1) + cardiolipin (1-16:1, 2-16:1, 3-18:1, 4-18:1)  (mitochondrial membrane)
   Genes: YPR140W
   Evidence: PMID 22345606

279. MLCL (1-18:0, 2-16:1, 4-18:1):PC (1-16:1, 2-18:1) acyltransferase, mitochondrial membrane, EC 2.3.1.23
   monolysocardiolipin (1-18:0, 2-16:1, 4-18:1) + phosphatidylcholine (1-16:1, 2-18:1) ⇌ 1-acylglycerophosphocholine (16:1) + cardiolipin (1-18:0, 2-16:1, 3-18:1, 4-18:1)  (mitochondrial membrane)
   Genes: YPR140W
   Evidence: PMID 22345606

280. MLCL (1-18:1, 2-16:1, 4-18:1):PC (1-16:1, 2-18:1) acyltransferase, mitochondrial membrane, EC 2.3.1.23
   monolysocardiolipin (1-18:1, 2-16:1, 4-18:1) + phosphatidylcholine (1-16:1, 2-18:1) ⇌ 1-acylglycerophosphocholine (16:1) + cardiolipin (1-18:1, 2-16:1, 3-18:1, 4-18:1)  (mitochondrial membrane)
   Genes: YPR140W
   Evidence: PMID 22345606

281. MLCL (1-16:1, 2-18:1, 4-18:1):PC (1-16:1, 2-18:1) acyltransferase, mitochondrial membrane, EC 2.3.1.23
   monolysocardiolipin (1-16:1, 2-18:1, 4-18:1) + phosphatidylcholine (1-16:1, 2-18:1) ⇌ 1-acylglycerophosphocholine (16:1) + cardiolipin (1-16:1, 2-18:1, 3-18:1, 4-18:1)  (mitochondrial membrane)
   Genes: YPR140W
   Evidence: PMID 22345606

282. MLCL (1-16:1, 2-18:1, 4-18:1):PC (1-18:1, 2-18:1) acyltransferase, mitochondrial membrane, EC 2.3.1.23
   monolysocardiolipin (1-16:1, 2-18:1, 4-18:1) + phosphatidylcholine (1-18:1, 2-18:1) ⇌ 1-acylglycerophosphocholine (18:1) + cardiolipin (1-16:1, 2-18:1, 3-18:1, 4-18:1)  (mitochondrial membrane)
   Genes: YPR140W
   Evidence: PMID 22345606

283. MLCL (1-16:0, 2-18:1, 4-18:1):PC (1-18:1, 2-18:1) acyltransferase, mitochondrial membrane, EC 2.3.1.23
   monolysocardiolipin (1-16:0, 2-18:1, 4-18:1) + phosphatidylcholine (1-18:1, 2-18:1) ⇌ 1-acylglycerophosphocholine (18:1) + cardiolipin (1-16:0, 2-18:1, 3-18:1, 4-18:1)  (mitochondrial membrane)
   Genes: YPR140W
   Evidence: PMID 22345606

284. CL synthase (1-18:0, 2-16:1, 3-16:0, 4-16:1), mitochondrial membrane, EC 2.7.8.41
   CDP-diacylglycerol (1-18:0, 2-16:1) + phosphatidylglycerol (1-16:0, 2-16:1) → H+ + CMP + cardiolipin (1-18:0, 2-16:1, 3-16:0, 4-16:1)  (mitochondrial membrane)
   Genes: YDL142C
   Evidence: PMID 22345606

285. CL synthase (1-18:1, 2-16:1, 3-16:0, 4-16:1), mitochondrial membrane, EC 2.7.8.41
   CDP-diacylglycerol (1-18:1, 2-16:1) + phosphatidylglycerol (1-16:0, 2-16:1) → H+ + CMP + cardiolipin (1-18:1, 2-16:1, 3-16:0, 4-16:1)  (mitochondrial membrane)
   Genes: YDL142C
   Evidence: PMID 22345606

286. CL synthase (1-16:0, 2-18:1, 3-16:0, 4-16:1), mitochondrial membrane, EC 2.7.8.41
   CDP-diacylglycerol (1-16:0, 2-18:1) + phosphatidylglycerol (1-16:0, 2-16:1) → H+ + CMP + cardiolipin (1-16:0, 2-18:1, 3-16:0, 4-16:1)  (mitochondrial membrane)
   Genes: YDL142C
   Evidence: PMID 22345606

287. CL synthase (1-16:1, 2-18:1, 3-16:0, 4-16:1), mitochondrial membrane, EC 2.7.8.41
   CDP-diacylglycerol (1-16:1, 2-18:1) + phosphatidylglycerol (1-16:0, 2-16:1) → H+ + CMP + cardiolipin (1-16:1, 2-18:1, 3-16:0, 4-16:1)  (mitochondrial membrane)
   Genes: YDL142C
   Evidence: PMID 22345606

288. PG phospholipase C (1-16:0, 2-16:1), mitochondrial membrane, EC 3.1.4.-
   H2O + phosphatidylglycerol (1-16:0, 2-16:1) → H+ + glycerol 3-phosphate + diglyceride (1-16:0, 2-16:1)  (mitochondrial membrane)
   Genes: YPL206C
   Evidence: PMID 22345606

289. phosphatidylglycerolphosphate synthase (1-16:1, 2-16:1), mitochondrial membrane, EC 2.7.8.5
   CDP-diacylglycerol (1-16:1, 2-16:1) + glycerol 3-phosphate → H+ + CMP + 3-(3-sn-phosphatidyl)-sn-glycerol 1-phosphate (1-16:1, 2-16:1)  (mitochondrial membrane)
   Genes: YCL004W
   Evidence: PMID 22345606

290. PGP phosphatase (1-16:1, 2-16:1), mitochondrial membrane, EC 3.1.3.27
   3-(3-sn-phosphatidyl)-sn-glycerol 1-phosphate (1-16:1, 2-16:1) + H2O → phosphate + phosphatidylglycerol (1-16:1, 2-16:1)  (mitochondrial membrane)
   Genes: YHR100C
   Evidence: PMID 22345606

291. CL synthase (1-16:0, 2-16:1, 3-16:1, 4-16:1), mitochondrial membrane, EC 2.7.8.41
   CDP-diacylglycerol (1-16:0, 2-16:1) + phosphatidylglycerol (1-16:1, 2-16:1) → H+ + CMP + cardiolipin (1-16:0, 2-16:1, 3-16:1, 4-16:1)  (mitochondrial membrane)
   Genes: YDL142C
   Evidence: PMID 22345606

292. CL synthase (1-16:1, 2-16:1, 3-16:1, 4-16:1), mitochondrial membrane, EC 2.7.8.41
   CDP-diacylglycerol (1-16:1, 2-16:1) + phosphatidylglycerol (1-16:1, 2-16:1) → H+ + CMP + cardiolipin (1-16:1, 2-16:1, 3-16:1, 4-16:1)  (mitochondrial membrane)
   Genes: YDL142C
   Evidence: PMID 22345606

293. CL synthase (1-18:0, 2-16:1, 3-16:1, 4-16:1), mitochondrial membrane, EC 2.7.8.41
   CDP-diacylglycerol (1-18:0, 2-16:1) + phosphatidylglycerol (1-16:1, 2-16:1) → H+ + CMP + cardiolipin (1-18:0, 2-16:1, 3-16:1, 4-16:1)  (mitochondrial membrane)
   Genes: YDL142C
   Evidence: PMID 22345606

Subsystem: Glycerophospholipid metabolism